# Cardiolipin Biosynthesis CL(16:0/20:4(5Z,8Z,11Z,14Z)/18:4(6Z,9Z,12Z,15Z)/18:1(9Z)) (SMP0207456)

Organism: Homo sapiens
Category: Metabolite Pathway / Metabolic

## Summary
Cardiolipin (CL) is an important component of the inner mitochondrial membrane where it constitutes about 20% of the total lipid composition. It is essential for the optimal function of numerous enzymes that are involved in mitochondrial energy metabolism (Wikipedia). Cardiolipin biosynthesis occurs mainly in the mitochondria, but there also exists an alternative synthesis route for CDP-diacylglycerol that takes place in the endoplasmic reticulum. This second route may supplement this pathway. All membrane-localized enzymes are coloured dark green in the image. First, dihydroxyacetone phosphate (or glycerone phosphate) from glycolysis is used by the cytosolic enzyme glycerol-3-phosphate dehydrogenase [NAD(+)] to synthesize sn-glycerol 3-phosphate. Second, the mitochondrial outer membrane enzyme glycerol-3-phosphate acyltransferase esterifies an acyl-group to the sn-1 position of sn-glycerol 3-phosphate to form 1-acyl-sn-glycerol 3-phosphate (lysophosphatidic acid or LPA). Third, the enzyme 1-acyl-sn-glycerol-3-phosphate acyltransferase converts LPA into phosphatidic acid (PA or 1,2-diacyl-sn-glycerol 3-phosphate) by esterifying an acyl-group to the sn-2 position of the glycerol backbone. PA is then transferred to the inner mitochondrial membrane to continue cardiolipin synthesis. Fourth, magnesium-dependent phosphatidate cytidylyltransferase catalyzes the conversion of PA into CDP-diacylglycerol. Fifth, CDP-diacylglycerol--glycerol-3-phosphate 3-phosphatidyltransferase synthesizes phosphatidylglycerophosphate (PGP). Sixth, phosphatidylglycerophosphatase and protein-tyrosine phosphatase dephosphorylates PGP to form phosphatidylglycerol (PG). Last, cardiolipin synthase catalyzes the synthesis of cardiolipin by transferring a phosphatidyl group from a second CDP-diacylglycerol to PG. It requires a divalent metal cation cofactor.

## Proteins
Glycerol-3-phosphate dehydrogenase [NAD(+)], cytoplasmic (GPD1, P21695); 1-Acyl-sn-glycerol-3-phosphate acyltransferase epsilon (AGPAT5, Q9NUQ2); Phosphatidate cytidylyltransferase 2 (CDS2, O95674); CDP-diacylglycerol--glycerol-3-phosphate 3-phosphatidyltransferase, mitochondrial (PGS1, Q32NB8); Phosphatidylglycerophosphatase and protein-tyrosine phosphatase 1 (PTPMT1, Q8WUK0); Cardiolipin synthase (CRLS1, Q9UJA2); Glycerol-3-phosphate acyltransferase

## Genes in the diagram
GPAM

## Metabolites
Arachidonyl-CoA; CDP-DG(16:0/20:4(5Z,8Z,11Z,14Z)); Coenzyme A; Cytidine monophosphate; Cytidine triphosphate; Dihydroxyacetone phosphate; Glycerol 3-phosphate; Hydrogen Ion; LysoPA(16:0/0:0); NAD; NADH; PA(16:0/20:4(5Z,8Z,11Z,14Z)); PG(16:0/16:0); PGP(16:0/20:4(5Z,8Z,11Z,14Z)); Phosphate; Pyrophosphate; Water

## Reactions among these elements
1. Dihydroxyacetone phosphate + NADH => Glycerol 3-phosphate + NAD; catalyst: Glycerol-3-phosphate dehydrogenase [NAD(+)], cytoplasmic (GPD1)
2. LysoPA(16:0/0:0) + Arachidonyl-CoA => PA(16:0/20:4(5Z,8Z,11Z,14Z)) + Coenzyme A; catalyst: 1-Acyl-sn-glycerol-3-phosphate acyltransferase epsilon (AGPAT5)
3. Cytidine triphosphate + PA(16:0/20:4(5Z,8Z,11Z,14Z)) => Pyrophosphate + CDP-DG(16:0/20:4(5Z,8Z,11Z,14Z)); catalyst: Phosphatidate cytidylyltransferase 2 (CDS2)
4. CDP-DG(16:0/20:4(5Z,8Z,11Z,14Z)) + Glycerol 3-phosphate => PGP(16:0/20:4(5Z,8Z,11Z,14Z)) + Cytidine monophosphate; catalyst: CDP-diacylglycerol--glycerol-3-phosphate 3-phosphatidyltransferase, mitochondrial (PGS1)

## References
PMID 16678169, PMID 21173190, PMID 22409430, PMID 18238778, PMID 16460752, PMID 24549054, PMID 7772607, PMID 14702039, PMID 17974005